One subsystem of AGORA2 Bacteroides nov ERR1022456, a genome-scale metabolic model of Bacteroides nov ERR1022456, version 2.01: 3 reactions and 2 genes.

- Adenine + 5-Phospho-alpha-D-ribose 1-diphosphate -> AMP + Diphosphate in the cytosol. Adenine Phosphoribosyltransferase (EC 2.4.2.7, 2.4.2.8), encoded by ERR1022456.contigs.RAST.CDS.418. Rhea 16612; KEGG R00190; MetaNetX MNXR95482.
- Guanine + 5-Phospho-alpha-D-ribose 1-diphosphate -> GMP + Diphosphate in the cytosol. Guanine Phosphoribosyltransferase (EC 2.4.2.22, 2.4.2.7, 2.4.2.8), encoded by ERR1022456.contigs.RAST.CDS.1113. Rhea 25427; KEGG R01229; MetaNetX MNXR100409.
- Hypoxanthine + 5-Phospho-alpha-D-ribose 1-diphosphate -> IMP + Diphosphate in the cytosol. Hypoxanthine Phosphoribosyltransferase (Hypoxanthine) (EC 2.4.2.8), encoded by ERR1022456.contigs.RAST.CDS.1113. Rhea 17976; KEGG R01132; MetaNetX MNXR100752.

Genes: ERR1022456.contigs.RAST.CDS.418, ERR1022456.contigs.RAST.CDS.1113

Subsystem: Nucleotide salvage pathway